Biosynthesis of ansamycins in Mycobacterium bovis BCG str. Korea 1168P
Subsystem of Path2Models BMID000000142369, a genome-scale metabolic model of Mycobacterium bovis BCG str. Korea 1168P. It holds 1 reaction and 1 gene.
The model assigns no subsystems; reactions are grouped by the KEGG pathway of their KEGG reaction, so a group may be only a fragment of its pathway. Arrows are two-way because the pipeline did not curate directions.

reaction | equation | compartment | EC | gene rule | PMID
MNXR60191_i: sedoheptulose-7-phosphate:D-glyceraldehyde-3-phosphate glycolaldehydetransferase | sedoheptulose 7-phosphate(2-) + 1-deoxy-1-imino-D-erythrose 4-phosphate ⇌ 3-amino-3-deoxy-D-fructose 6-phosphate + D-ribose 5-phosphate | intracellular | 2.2.1.-, 2.2.1.1 | K60_015550 | -